# Cardiolipin Biosynthesis CL(18:0/18:0/22:5(4Z,7Z,10Z,13Z,16Z)/18:0) (SMP0069520, PW070533)

Organism: Mus musculus
Category: Metabolic

## Description
Cardiolipin (CL) is an important component of the inner mitochondrial membrane where it constitutes about 20% of the total lipid composition. It is essential for the optimal function of numerous enzymes that are involved in mitochondrial energy metabolism (Wikipedia). Cardiolipin biosynthesis occurs mainly in the mitochondria, but there also exists an alternative synthesis route for CDP-diacylglycerol that takes place in the endoplasmic reticulum. This second route may supplement this pathway. All membrane-localized enzymes are coloured dark green in the image. First, dihydroxyacetone phosphate (or glycerone phosphate) from glycolysis is used by the cytosolic enzyme glycerol-3-phosphate dehydrogenase [NAD(+)] to synthesize sn-glycerol 3-phosphate. Second, the mitochondrial outer membrane enzyme glycerol-3-phosphate acyltransferase esterifies an acyl-group to the sn-1 position of sn-glycerol 3-phosphate to form 1-acyl-sn-glycerol 3-phosphate (lysophosphatidic acid or LPA). Third, the enzyme 1-acyl-sn-glycerol-3-phosphate acyltransferase converts LPA into phosphatidic acid (PA or 1,2-diacyl-sn-glycerol 3-phosphate) by esterifying an acyl-group to the sn-2 position of the glycerol backbone. PA is then transferred to the inner mitochondrial membrane to continue cardiolipin synthesis. Fourth, magnesium-dependent phosphatidate cytidylyltransferase catalyzes the conversion of PA into CDP-diacylglycerol. Fifth, CDP-diacylglycerol--glycerol-3-phosphate 3-phosphatidyltransferase synthesizes phosphatidylglycerophosphate (PGP). Sixth, phosphatidylglycerophosphatase and protein-tyrosine phosphatase dephosphorylates PGP to form phosphatidylglycerol (PG). Last, cardiolipin synthase catalyzes the synthesis of cardiolipin by transferring a phosphatidyl group from a second CDP-diacylglycerol to PG. It requires a divalent metal cation cofactor.

## Reactions
1. NADH + Dihydroxyacetone phosphate + Hydrogen Ion => NAD + Glycerol 3-phosphate; enzyme: Glycerol-3-phosphate dehydrogenase [NAD(+)], cytoplasmic (Gpd1)
2. Stearoyl-CoA + Glycerol 3-phosphate => Coenzyme A + LPA(18:0/0:0); enzyme: Glycerol-3-phosphate acyltransferase 1, mitochondrial (Gpam)
3. Stearoyl-CoA + LPA(18:0/0:0) => Coenzyme A + PA(18:0/18:0); enzyme: 1-acyl-sn-glycerol-3-phosphate acyltransferase epsilon (Agpat5)
4. Transport: PA(18:0/18:0) [Mitochondrial Outer Membrane] => PA(18:0/18:0) [Mitochondrial Inner Membrane]
5. Cytidine triphosphate + PA(18:0/18:0) => Pyrophosphate + CDP-DG(18:0/18:0); enzyme: Phosphatidate cytidylyltransferase 2 (Cds2); EC 2.7.7.41
6. CDP-DG(18:0/18:0) + Glycerol 3-phosphate => Cytidine monophosphate + PGP(18:0/18:0); enzyme: CDP-diacylglycerol--glycerol-3-phosphate 3-phosphatidyltransferase, mitochondrial (Pgs1); EC 2.7.8.5
7. Water + PGP(18:0/18:0) => PG(18:0/18:0) + Phosphate; enzyme: Phosphatidylglycerophosphatase and protein-tyrosine phosphatase 1 (Ptpmt1)
8. CDP-DG(22:5(4Z,7Z,10Z,13Z,16Z)/18:0) + PG(18:0/18:0) => Cytidine monophosphate + CL(18:0/18:0/22:5(4Z,7Z,10Z,13Z,16Z)/18:0); enzyme: Cardiolipin synthase (CMP-forming) (Crls1)

## Linked pathways
Glycolysis via Dihydroxyacetone phosphate

## Proteins
Glycerol-3-phosphate acyltransferase 1, mitochondrial (Gpam, Q61586); Phosphatidylglycerophosphatase and protein-tyrosine phosphatase 1 (Ptpmt1, Q66GT5); CDP-diacylglycerol--glycerol-3-phosphate 3-phosphatidyltransferase, mitochondrial (Pgs1, Q8BHF7); Phosphatidate cytidylyltransferase 2 (Cds2, Q99L43); 1-acyl-sn-glycerol-3-phosphate acyltransferase epsilon (Agpat5, Q9D1E8); Cardiolipin synthase (CMP-forming) (Crls1, Q80ZM8); Glycerol-3-phosphate dehydrogenase [NAD(+)], cytoplasmic (Gpd1, P13707)

## Metabolites
CDP-DG(18:0/18:0); CDP-DG(22:5(4Z,7Z,10Z,13Z,16Z)/18:0); CL(18:0/18:0/22:5(4Z,7Z,10Z,13Z,16Z)/18:0); Coenzyme A; Cytidine monophosphate; Cytidine triphosphate; Dihydroxyacetone phosphate; Glycerol 3-phosphate; Hydrogen Ion; LPA(18:0/0:0); NAD; NADH; PA(18:0/18:0); PG(18:0/18:0); PGP(18:0/18:0); Phosphate; Pyrophosphate; Stearoyl-CoA; Water